Plant polysaccharide degradation in Salmonella enterica subsp enterica serovar Agona str 11 A 05
Subsystem of AGORA2 Salmonella enterica subsp enterica serovar Agona str 11 A 05, a genome-scale metabolic model of Salmonella enterica subsp enterica serovar Agona str 11 A 05, version 2.01. It holds 6 reactions and 4 genes.

reaction | equation | compartment | EC | gene rule | PMID
ABGAFT: UDP-apiose:apigenin 7-O-beta-D-glucoside 2-O-beta-D-apiofuranosyltransferase | Apigenin 7-O-beta-D-glucoside + UDP-apiose <-> Apigenin 7-O-[beta-D-apiosyl-(1->2)-beta-D-glucoside] + proton + UDP | cytosol | - | SA11_RS23110 | -
ARABASE3epp: arabinotriose arabinosidase, periplasmatic | Arabinotriose + 2 Water -> 3 L-arabinose | periplasm | - | - | -
ARABPT: ATP:L-arabinose 1-phosphotransferase | L-arabinose + ATP <-> ADP + beta-L-Arabinose 1-phosphate | cytosol | - | WP_000143953.1 or SA11_RS25185 | -
GALS3: a-galactosidase (melibiose) | Water + Melibiose -> D-Galactose + D-glucose | cytosol | 3.2.1.22 | SA11_RS15230 | -
STYSGH: a-galactosidase (stachyose) | Water + Stachyose <-> D-Galactose + Raffinose | cytosol | 3.2.1.22 | SA11_RS15230 | -
RAFGH: Raffinose galactohydrolase | Water + Raffinose -> D-Galactose + Sucrose | cytosol | 3.2.1.22 | SA11_RS15230 | -

Genes: SA11_RS23110, WP_000143953.1, SA11_RS25185, SA11_RS15230